Cardiolipin Biosynthesis CL(12:0/16:0/19:0/a-25:0) (SMP0265094)

Organism: Mus musculus
Category: Metabolite Pathway / Metabolic

Description
Cardiolipin (CL) is an important component of the inner mitochondrial membrane where it constitutes about 20% of the total lipid composition. It is essential for the optimal function of numerous enzymes that are involved in mitochondrial energy metabolism (Wikipedia). Cardiolipin biosynthesis occurs mainly in the mitochondria, but there also exists an alternative synthesis route for CDP-diacylglycerol that takes place in the endoplasmic reticulum. This second route may supplement this pathway. All membrane-localized enzymes are coloured dark green in the image. First, dihydroxyacetone phosphate (or glycerone phosphate) from glycolysis is used by the cytosolic enzyme glycerol-3-phosphate dehydrogenase [NAD(+)] to synthesize sn-glycerol 3-phosphate. Second, the mitochondrial outer membrane enzyme glycerol-3-phosphate acyltransferase esterifies an acyl-group to the sn-1 position of sn-glycerol 3-phosphate to form 1-acyl-sn-glycerol 3-phosphate (lysophosphatidic acid or LPA). Third, the enzyme 1-acyl-sn-glycerol-3-phosphate acyltransferase converts LPA into phosphatidic acid (PA or 1,2-diacyl-sn-glycerol 3-phosphate) by esterifying an acyl-group to the sn-2 position of the glycerol backbone. PA is then transferred to the inner mitochondrial membrane to continue cardiolipin synthesis. Fourth, magnesium-dependent phosphatidate cytidylyltransferase catalyzes the conversion of PA into CDP-diacylglycerol. Fifth, CDP-diacylglycerol--glycerol-3-phosphate 3-phosphatidyltransferase synthesizes phosphatidylglycerophosphate (PGP). Sixth, phosphatidylglycerophosphatase and protein-tyrosine phosphatase dephosphorylates PGP to form phosphatidylglycerol (PG). Last, cardiolipin synthase catalyzes the synthesis of cardiolipin by transferring a phosphatidyl group from a second CDP-diacylglycerol to PG. It requires a divalent metal cation cofactor.

References
PMID 3027100, PMID 3755721, PMID 3015943, PMID 1721057, PMID 16682971, PMID 16141072